One subsystem of AGORA2 Shigella flexneri 5 str 8401, a genome-scale metabolic model of Shigella flexneri 5 str 8401, version 2.01: 12 reactions and 20 genes.

- Formate + Nicotinamide adenine dinucleotide => Carbon dioxide + Nicotinamide adenine dinucleotide - reduced in the cytosol. Formate Dehydrogenase (EC 1.2.1.2), encoded by SFV_RS09725 or SFV_RS09735 or SFV_RS09730 or SFV_RS08565 or (SFV_RS19850 or SFV_RS19855) or SFV_RS19865 or SFV_RS19860 or SFV_RS19845.
- glycolaldehyde + Water + Nicotinamide adenine dinucleotide <=> glycolate + 2 proton + Nicotinamide adenine dinucleotide - reduced in the cytosol. Glycolaldehyde dehydrogenase (EC 1.2.1.21), encoded by SFV_RS09985.
- glycolate + Ubiquinone-8 => glyoxylate + Ubiquinol-8 in the cytosol. Glycolate oxidase (EC 1.1.3.15), encoded by SFV_RS16770 and unknown genes.
- 2 glyoxylate + proton => 2-Hydroxy-3-oxopropanoate + Carbon dioxide in the cytosol. glyoxalate carboligase (EC 4.1.1.47), encoded by SFV_RS02620.
- 2-Hydroxy-3-oxopropanoate + proton + Nicotinamide adenine dinucleotide - reduced => D-glycerate + Nicotinamide adenine dinucleotide in the cytosol. tartronate semialdehyde reductase irreversible, encoded by SFV_RS17475.
- 2-Hydroxy-3-oxopropanoate + proton + Nicotinamide adenine dinucleotide phosphate - reduced <=> D-glycerate + Nicotinamide adenine dinucleotide phosphate in the cytosol. tartronate semialdehyde reductase, NADP (EC 1.1.1.60), encoded by SFV_RS17475.
- Coenzyme A + proton + L-malate <=> Acetyl-CoA + glyoxylate + Water in the cytosol. Glyoxylate synthase, reversible (EC 2.3.3.9), encoded by 373384.11.3467_45.peg or 373384.11.4631_44.peg or 373384.11.4632_44.peg or 373384.11.4633_44.peg.
- glycolate + Menaquinone 8 => glyoxylate + Menaquinol 8 in the cytosol. Glycolate oxidase (EC 1.1.3.15), encoded by SFV_RS16770 and unknown genes.
- 2-Demethylmenaquinone 8 + glycolate => 2-Demethylmenaquinol 8 + glyoxylate in the cytosol. Glycolate oxidase (EC 1.1.3.15), encoded by unknown gene and SFV_RS16770 and unknown gene.
- proton + (S)-lactaldehyde + Nicotinamide adenine dinucleotide - reduced <=> (S)-propane-1,2-diol + Nicotinamide adenine dinucleotide in the cytosol. lacaldehyde reductase (S-propane-1,2-diol forming) (EC 1.1.1.77), encoded by SFV_RS15980.
- 2-phosphonatoglycolate(3-) + Water => glycolate + hydrogenphosphate in the cytosol. Phosphoglycolate Phosphatase (EC 3.1.3.18), encoded by SFV_RS18670.
- L-tartrate => Water + Oxaloacetate in the cytosol. L(+)-tartrate dehydratase (EC 4.2.1.32), encoded by SFV_RS17155.

Subsystem: Glyoxylate and dicarboxylate metabolism